# beta-Alanine metabolism - Xanthomonas citri pv. citri MN12
KEGG pathway xcm00410
Organism: Xanthomonas citri pv. citri MN12 (Prokaryotes > Bacteria > other Gammaproteobacteria > Xanthomonas)
Derived from the reference map by orthology, which does not show that the pathway is active here.
Class: Metabolism > Metabolism of other amino acids

Reactions
- Propenoyl-CoA <=> 3-Hydroxypropionyl-CoA. 3-Hydroxypropionyl-CoA <=> Propenoyl-CoA + H2O (R03045, EC 4.2.1.17). Catalysed by 3-hydroxyacyl-CoA dehydrogenase / enoyl-CoA hydratase / 3-hydroxybutyryl-CoA epimerase: J164_01458.
- 3-Oxopropanoate => Acetyl-CoA. 3-Oxopropanoate + CoA + NAD+ <=> Acetyl-CoA + CO2 + NADH + H+ (R00705, EC 1.2.1.18, 1.2.1.27). Catalysed by malonate-semialdehyde dehydrogenase (acetylating) / methylmalonate-semialdehyde dehydrogenase: J164_01452.
- 3-Oxopropanoate => Acetyl-CoA. 3-Oxopropanoate + CoA + NADP+ <=> Acetyl-CoA + CO2 + NADPH + H+ (R00706, EC 1.2.1.18). Catalysed by malonate-semialdehyde dehydrogenase (acetylating) / methylmalonate-semialdehyde dehydrogenase: J164_01452.
- 3-Oxopropanoate <=> beta-Alanine. L-Alanine + 3-Oxopropanoate <=> Pyruvate + beta-Alanine (R00907, EC 2.6.1.18). Catalysed by beta-alanine--pyruvate transaminase: J164_02651.
- beta-Alanine => Pantothenate. ATP + (R)-Pantoate + beta-Alanine <=> AMP + Diphosphate + Pantothenate (R02473, EC 6.3.2.1). Catalysed by pantoate--beta-alanine ligase: J164_01931.
- L-Aspartate => beta-Alanine. L-Aspartate <=> beta-Alanine + CO2 (R00489, EC 4.1.1.11). Catalysed by aspartate 1-decarboxylase: J164_01932.
- 3-Aminopropanal => beta-Alanine. 3-Aminopropanal + NAD+ + H2O <=> beta-Alanine + NADH + H+ (R00904, EC 1.2.1.3). Catalysed by aldehyde dehydrogenase (NAD+): J164_01005, J164_04370.
- 4-Aminobutyraldehyde => 4-Aminobutanoate. 4-Aminobutyraldehyde + NAD+ + H2O <=> 4-Aminobutanoate + NADH + H+ (R02549, EC 1.2.1.3). Catalysed by aldehyde dehydrogenase (NAD+): J164_01005, J164_04370.
